PlantCoreMetabolism v1.3.0 (lisa-schoenherr/BHAC_C3_C4_model): histidinebiosynthesis
Organism: an organism or community that the file does not name
10 reactions.

reaction | equation | compartment | EC | gene rule | PMID
ATPPHOSPHORIBOSYLTRANS-RXN:NIL | PRPP + ATP => 0.75 H+ + PHOSPHORIBOSYL-ATP + PPi | plastid | 2.4.2.17 | - | -
HISTPRATPHYD-RXN:Phosphoribosyl-ATP pyrophosphatase | H2O + PHOSPHORIBOSYL-ATP => 1.45 H+ + PHOSPHORIBOSYL-AMP + PPi | plastid | 3.6.1.31 | - | -
HISTCYCLOHYD-RXN:Phosphoribosyl-AMP cyclohydrolase | PHOSPHORIBOSYL-AMP + H2O => PHOSPHORIBOSYL-FORMIMINO-AICAR-P | plastid | 3.5.4.19 | - | -
PRIBFAICARPISOM-RXN:N-(5'-phospho-D-ribosylformimino)-5-amino-1-(5''-phosphoribosyl)-4- imidazole carboxamide isomerase | PHOSPHORIBOSYL-FORMIMINO-AICAR-P => PHOSPHORIBULOSYL-FORMIMINO-AICAR-P | plastid | 5.3.1.16 | - | -
GLUTAMIDOTRANS-RXN:NIL | PHOSPHORIBULOSYL-FORMIMINO-AICAR-P + L-Glutamine => H+ + AICAR + D-ERYTHRO-IMIDAZOLE-GLYCEROL-P + L-Glutamate | plastid | 2.4.2.- | - | -
IMIDPHOSDEHYD-RXN:Imidazoleglycerol-phosphate dehydratase | D-ERYTHRO-IMIDAZOLE-GLYCEROL-P => IMIDAZOLE-ACETOL-P + H2O | plastid | 4.2.1.19 | - | -
HISTAMINOTRANS-RXN:Histidinol-phosphate aminotransferase | L-Glutamate + IMIDAZOLE-ACETOL-P => 2-KETOGLUTARATE + L-HISTIDINOL-P | plastid | 2.6.1.9 | - | -
HISTIDPHOS-RXN:Histidinol-phosphatase | L-HISTIDINOL-P + H2O => L-Histidinol + Pi | plastid | 3.1.3.15 | - | -
HISTOLDEHYD-RXN:Histidinol dehydrogenase | NAD + L-Histidinol => 2.35 H+ + NADH + L-Histidinal | plastid | 1.1.1.23 | - | -
HISTALDEHYD-RXN:Histidinol dehydrogenase | H2O + NAD + L-Histidinal => 0.65 H+ + NADH + L-Histidine | plastid | 1.1.1.23 | - | -